Limonene and pinene degradation in an organism or community that the file does not name
Subsystem of GCM_P1_P5 (itsamit/GCM), a genome-scale metabolic model of an organism or community that the file does not name. It holds 5 reactions and 3 genes.
The model file names no subsystems; reactions are grouped by the subsystem or pathway that their identifiers have in BiGG, VMH, KEGG or MetaCyc, so a group may be only a fragment of its pathway.

reaction | equation | compartment | EC | gene rule | PMID
rxn04271_c0bsp: trans-2-Methyl-5-isopropylhexa-2,5-dienal dehydrogenase | trans-2-Methyl-5-isopropylhexa-2,5-dienal + H2O + NAD <=> trans-2-Methyl-5-isopropylhexa-2,5-dienoic acid + NADH + 2 H+ | c0bsp | 1.2.1.- | fig|6666666.1000596.peg.622 | -
rxn04270_c0bsp: cis-2-Methyl-5-isopropylhexa-2,5-dienal dehydrogenase | cis-2-Methyl-5-isopropylhexa-2,5-dienal + H2O + NAD <=> cis-2-Methyl-5-isopropylhexa-2,5-dienoic acid + NADH + 2 H+ | c0bsp | 1.2.1.- | fig|6666666.1000596.peg.622 | -
rxn04238_c0bsp: rxn04238 | 4-Isopropenyl-2-oxy-cyclohexanecarboxyl-CoA + H2O <=> 3-Isopropenylpimelyl-CoA + H+ | c0bsp | 3.7.1.- | fig|6666666.1000596.peg.2405 | -
rxn04271_c0ml: trans-2-Methyl-5-isopropylhexa-2,5-dienal dehydrogenase | trans-2-Methyl-5-isopropylhexa-2,5-dienal + H2O + NAD <=> trans-2-Methyl-5-isopropylhexa-2,5-dienoic acid + NADH + 2 H+ | c0ml | 1.2.1.- | fig|6666666.1000594.peg.1523 | -
rxn04270_c0ml: cis-2-Methyl-5-isopropylhexa-2,5-dienal dehydrogenase | cis-2-Methyl-5-isopropylhexa-2,5-dienal + H2O + NAD <=> cis-2-Methyl-5-isopropylhexa-2,5-dienoic acid + NADH + 2 H+ | c0ml | 1.2.1.- | fig|6666666.1000594.peg.1523 | -